One subsystem of iaz_sbml3 (SystemsBioinformatics/cbmpy), a genome-scale metabolic model of Saccharomyces cerevisiae S288C: 7 reactions and 3 genes.
The model file names no subsystems; reactions are grouped by the subsystem or pathway that their identifiers have in BiGG, VMH, KEGG or MetaCyc, so a group may be only a fragment of its pathway.

1. 4 Hydroxyphenylpyruvateoxygen oxidoreductase, EC 1.13.11.27
   3 4 Hydroxyphenyl pyruvate + O2 => CO2 + Homogentisate  (cytosol)

2. Homogentisateoxygen 1 2 oxidoreductase decyclizing, EC 1.13.11.5
   Homogentisate + O2 => 4 Maleylacetoacetate + H  (cytosol)

3. maleylacetoacetate isomerase, EC 5.2.1.2
   4 Maleylacetoacetate => 4 Fumarylacetoacetate  (cytosol)

4. fumarylacetoacetase, EC 3.7.1.2
   4 Fumarylacetoacetate + H2O => Acetoacetate + Fumarate + H  (cytosol)

5. tyrosine transaminase irreversible mitochondrial, EC 2.6.1.1, 2.6.1.5, 2.6.1.57
   3 4 Hydroxyphenyl pyruvate + L Glutamate => 2 Oxoglutarate + L Tyrosine  (mitochondria)
   Genes: AAT1 [YKL106W]

6. formaldehyde dehydrogenase, EC 1.1.1.284, 1.2.1.1
   Formaldehyde + Reduced glutathione + NAD+ <=> S Formylglutathione + H + Nicotinamide adenine dinucleotide reduced  (cytosol)
   Genes: SFA1 [YDL168W]

7. S Formylglutathione hydralase
   S Formylglutathione + H2O <=> Formate + Reduced glutathione + H  (cytosol)
   Genes: YJL068C

Genes: SFA1, AAT1, YJL068C

Subsystem: Tyrosine metabolism